Sulfur Metabolism (SMP0422937)

Organism: Prevotella nigrescens ATCC 33563
Category: Metabolite Pathway / Metabolic
Propagated by homology from SMP0000939

Description
The sulfur metabolism pathway starts in three possible ways. The first is the uptake of sulfate through an active transport reaction via a sulfate transport system containing an ATP-binding protein which hydrolyses ATP. Sulfate is converted by the sulfate adenylyltransferase enzymatic complex to adenosine phosphosulfate through the addition of adenine from a molecule of ATP, along with one phosphate group. Adenosine phosphosulfate is further converted to phoaphoadenosine phosphosulfate through an ATP hydrolysis and dehydrogenation reaction by the adenylyl-sulfate kinase. Phoaphoadenosine phosphosulfate is finally dehydrogenated and converted to sulfite by phosphoadenosine phosphosulfate reductase. This reaction requires magnesium, and adenosine 3',5'-diphosphate is the bi-product. A thioredoxin is also oxidized. Sulfite can also be produced from the dehydrogenation of cyanide along with the conversion of thiosulfate to thiocyanate by the thiosulfate sulfurtransferase enzymatic complex. Sulfite next undergoes a series of reactions that lead to the production of pyruvic acid, which is a precursor for pathways such as gluconeogenesis. The first reaction in this series is the conversion of sulfite to hydrogen sulfide through hygrogenation and the deoxygenation of sulfite to form a water molecule. The reaction is catalyzed by the sulfite reductase [NADPH] flavoprotein alpha and beta components. Siroheme, 4Fe-4S, flavin mononucleotide, and FAD function as cofactors or prosthetic groups. Hydrogen sulfide next undergoes dehydrogenation in a reversible reaction to form L-Cysteine and acetic acid, via the cysteine synthase complex and the coenzyme pyridoxal 5'-phosphate. L-Cysteine is dehydrogenated and converted to 2-aminoacrylic acid (a bronsted acid) and hydrogen sulfide(which may be reused) by a larger enzymatic complex composed of cysteine synthase A/B, protein malY, cystathionine-β-lyase, and tryptophanase, along with the coenzyme pyridoxal 5'-phosphate. 2-aminoacrylic acid isomerizes to 2-iminopropanoate, which along with a water molecule and a hydrogen ion is lastly converted to pyruvic acid and ammonium in a spontaneous fashion. The second possible initial starting point for sulfur metabolism is the import of taurine(an alternate sulfur source) into the cytoplasm via the taurine ABC transporter complex. Taurine, oxoglutaric acid, and oxygen are converted to sulfite by the alpha-ketoglutarate-dependent taurine dioxygenase. Carbon dioxide, succinic acid, and aminoacetaldehyde are bi-products of this reaction. Sulfite next enters pyruvic acid synthesis as already described. The third variant of sulfur metabolism starts with the import of an alkyl sulfate into the cytoplasm via an aliphatic sulfonate ABC transporter complex which hydrolyses ATP. The alkyl sulfate is dehydrogenated and along with oxygen is converted to sulfite and an aldehyde by the FMNH2-dependent alkanesulfonate monooxygenase enzyme. Water and flavin mononucleotide(which is used in a subsequent reaction as a prosthetic group) are also produced. Sulfite is next converted to pyruvic acid by the process already described.